Naphthalene degradation - Pseudomonas aeruginosa UCBPP-PA14
KEGG pathway pau00626
Organism: Pseudomonas aeruginosa UCBPP-PA14 (Prokaryotes > Bacteria > other Gammaproteobacteria > Pseudomonas)
Projected from a reference pathway through KEGG orthologs, so not all of it need apply to this organism.
Class: Metabolism > Xenobiotics biodegradation and metabolism

## Reactions
  1-Hydroxymethylnaphthalene => 1-Naphthaldehyde. 1-Hydroxymethylnaphthalene + NAD+ <=> 1-Naphthaldehyde + NADH + H+ (R06917, EC 1.1.1.1). Catalysed by S-(hydroxymethyl)glutathione dehydrogenase / alcohol dehydrogenase: adhC (PA14_17400); alcohol dehydrogenase, propanol-preferring: adhA (PA14_71630).
  (2-Naphthyl)methanol => 2-Naphthaldehyde. (2-Naphthyl)methanol + NAD+ <=> 2-Naphthaldehyde + NADH + H+ (R06927, EC 1.1.1.1). Catalysed by S-(hydroxymethyl)glutathione dehydrogenase / alcohol dehydrogenase: adhC; alcohol dehydrogenase, propanol-preferring: adhA.
